. (ModelSEED/MicrobiomeNotebooks): Biotin metabolism
Organism: Ruminococcus bromii
3 reactions and 2 genes.
The model file names no subsystems; reactions are grouped by the subsystem or pathway that their identifiers have in BiGG, VMH, KEGG or MetaCyc, so a group may be only a fragment of its pathway.

1. Biotin:CoA ligase (AMP-forming) (rxn00792_c0), EC 6.2.1.11, 6.3.4.10, 6.3.4.11
   ATP + BIOT => PPi + Biotinyl-5-AMP  (cytosol)
   Genes: GDHELL_04695

2. Biotinyl-5'-AMP:apo-[carboxylase] ligase (AMP-forming) (rxn06864_c0), EC 6.3.4.10, 6.3.4.11, 6.3.4.15
   Biotinyl-5-AMP + Apo-[carboxylase] <=> AMP + H+ + Holo-[carboxylase]  (cytosol)
   Genes: GDHELL_04695

3. S-Adenosyl-L-methionine:8-amino-7-oxononanoate aminotransferase (rxn02312_c0), EC 2.6.1.62
   S-Adenosyl-L-methionine + 8-Amino-7-oxononanoate <=> 7-8-Diaminononanoate + S-Adenosyl-4-methylthio-2-oxobutanoate  (cytosol)
   Genes: GDHELL_08590

Genes: GDHELL_04695, GDHELL_08590